Glycine, serine and threonine metabolism in Pseudomonas aeruginosa
Subsystem of Pseudomonas_aeruginosa_M55212_SEED_model (liaochen1988/Source_code_for_Pseudomonas_Metabolomics_Paper), a genome-scale metabolic model of Pseudomonas aeruginosa. It holds 32 reactions and 58 genes.
The model file names no subsystems; reactions are grouped by the subsystem or pathway that their identifiers have in BiGG, VMH, KEGG or MetaCyc, so a group may be only a fragment of its pathway.

reaction | equation | compartment | EC | gene rule | PMID
rxn00337_c0: ATP:L-aspartate 4-phosphotransferase | ATP + L-Aspartate <=> ADP + 4-Phospho-L-aspartate | cytosol_0 | 2.7.2.4 | fig|287.6624.peg.3637 | -
rxn01643_c0: L-Aspartate-4-semialdehyde:NADP+ oxidoreductase (phosphorylating) | NADPH + H+ + 4-Phospho-L-aspartate => NADP + Phosphate + L-Aspartate4-semialdehyde | cytosol_0 | 1.2.1.11 | fig|287.6624.peg.2053 or fig|287.6624.peg.2053 | -
rxn01301_c0: L-Homoserine:NAD+ oxidoreductase | NAD + L-Homoserine <=> NADH + H+ + L-Aspartate4-semialdehyde | cytosol_0 | 1.1.1.3 | fig|287.6624.peg.1369 or fig|287.6624.peg.1369 | -
rxn01302_c0: L-Homoserine:NADP+ oxidoreductase | NADP + L-Homoserine <=> NADPH + H+ + L-Aspartate4-semialdehyde | cytosol_0 | 1.1.1.3 | fig|287.6624.peg.1369 or fig|287.6624.peg.1369 | -
rxn01102_c0: ATP:(R)-glycerate 3-phosphotransferase | ATP + Glycerate <=> ADP + H+ + 3-Phosphoglycerate | cytosol_0 | 2.7.1.31 | fig|287.6624.peg.4158 or fig|287.6624.peg.3793 or fig|287.6624.peg.6987 | -
rxn01101_c0: 3-Phospho-D-glycerate:NAD+ 2-oxidoreductase | NAD + 3-Phosphoglycerate <=> NADH + H+ + 3-Phosphonooxypyruvate | cytosol_0 | 1.1.1.95 | fig|287.6624.peg.4185 or fig|287.6624.peg.345 | -
rxn02914_c0: 3-Phosphoserine:2-oxoglutarate aminotransferase | 2-Oxoglutarate + phosphoserine <=> L-Glutamate + 3-Phosphonooxypyruvate | cytosol_0 | 2.6.1.52 | fig|287.6624.peg.2010 | -
rxn01013_c0: D-Glycerate:NADP+ 2-oxidoreductase | NADP + Glycerate <=> NADPH + H+ + Hydroxypyruvate | cytosol_0 | 1.1.1.79, 1.1.1.81 | fig|287.6624.peg.1203 or fig|287.6624.peg.1203 | -
rxn01011_c0: D Glycerate NAD 2 oxidoreductase | NAD + Glycerate <=> NADH + H+ + Hydroxypyruvate | cytosol_0 | 1.1.1.26, 1.1.1.29, 1.1.1.81 | fig|287.6624.peg.1203 or fig|287.6624.peg.1203 or fig|287.6624.peg.5911 or fig|287.6624.peg.1203 | -
rxn01300_c0: ATP:L-homoserine O-phosphotransferase | ATP + L-Homoserine <=> ADP + H+ + O-Phospho-L-homoserine | cytosol_0 | 2.7.1.39 | fig|287.6624.peg.6966 or fig|287.6624.peg.4517 | -
rxn01069_c0: O phospho L homoserine phosphate lyase adding waterL threonine forming | H2O + O-Phospho-L-homoserine => Phosphate + L-Threonine | cytosol_0 | 4.2.3.1, 4.2.99.2 | fig|287.6624.peg.1370 | -
rxn00737_c0: L threonine ammonia lyase 2 oxobutanoate forming | L-Threonine => NH3 + 2-Oxobutyrate | cytosol_0 | 4.3.1.19 | fig|287.6624.peg.361 or fig|287.6624.peg.4216 | -
rxn00541_c0: L threonine acetaldehyde lyase glycine forming | L-Threonine <=> Glycine + Acetaldehyde | cytosol_0 | 4.1.2.5 | fig|287.6624.peg.3635 or fig|287.6624.peg.6878 | -
rxn00692_c0: 5,10-Methylenetetrahydrofolate:glycine hydroxymethyltransferase | H2O + Glycine + 5-10-Methylenetetrahydrofolate <=> L-Serine + Tetrahydrofolate | cytosol_0 | 2.1.2.1 | (fig|287.6624.peg.6880 or fig|287.6624.peg.5331 or fig|287.6624.peg.5881) or fig|287.6624.peg.1559 | -
rxn00165_c0: L-serine ammonia-lyase | L-Serine => NH3 + Pyruvate | cytosol_0 | 4.2.1.13, 4.3.1.17, 4.3.1.19 | (fig|287.6624.peg.5330 or fig|287.6624.peg.6845) and (fig|287.6624.peg.6845 or fig|287.6624.peg.5330) | -
rxn05909_c0: L serine hydro lyase adding hydrogen sulfide L cysteine forming | L-Serine + H+ + H2S <=> H2O + L-Cysteine | cytosol_0 | 4.2.1.22 | fig|287.6624.peg.432 | -
rxn01964_c0: L serine hydro lyase adding 1 C indol 3 ylglycerol 3 phosphate L tryptophan and glyceraldehyde 3 phosphate forming | L-Serine + Indoleglycerol phosphate => H2O + L-Tryptophan + Glyceraldehyde3-phosphate | cytosol_0 | 4.2.1.20 | (fig|287.6624.peg.36 and fig|287.6624.peg.37) or fig|287.6624.peg.6674 | -
rxn06600_c0: S aminomethyldihydrolipoylprotein 6S tetrahydrofolate aminomethyltransferase ammonia forming | Tetrahydrofolate + S-Aminomethyldihydrolipoylprotein => NH3 + 5-10-Methylenetetrahydrofolate + Dihydrolipolprotein | cytosol_0 | 2.1.2.10 | ((fig|287.6624.peg.5334 or fig|287.6624.peg.6643) and (fig|287.6624.peg.5329 or fig|287.6624.peg.6644)) or fig|287.6624.peg.3678 | -
rxn06493_c0: dihydrolipoylprotein:NAD+ oxidoreductase | NAD + Dihydrolipolprotein <=> NADH + H+ + Lipoylprotein | cytosol_0 | 1.8.1.4 | fig|287.6624.peg.6125 or ((fig|287.6624.peg.5334 or fig|287.6624.peg.6643) and (fig|287.6624.peg.5333 or fig|287.6624.peg.6642 or fig|287.6624.peg.5332)) or (unknown gene and (fig|287.6624.peg.6643 or fig|287.6624.peg.5334) and unknown gene) | -
rxn06377_c0: glycine lipoylprotein oxidoreductase decarboxylating and acceptor aminomethylating | Glycine + H+ + Lipoylprotein => CO2 + S-Aminomethyldihydrolipoylprotein | cytosol_0 | 1.4.4.2 | fig|287.6624.peg.5332 or fig|287.6624.peg.6642 or fig|287.6624.peg.5333 | -
rxn00269_c0: glycine oxygen oxidoreductase deaminating | H2O + O2 + Glycine => NH3 + H2O2 + Glyoxalate | cytosol_0 | 1.4.3.19, 1.4.3.2, 1.4.3.3 | fig|287.6624.peg.5824 | -
rxn00404_c0: L-Arginine:glycine amidinotransferase | Glycine + L-Arginine <=> Ornithine + Glycocyamine | cytosol_0 | 2.1.4.1 | fig|287.6624.peg.2433 | -
rxn00599_c0: Succinyl-CoA:glycine C-succinyl-transferase(decarboxylating) | Succinyl-CoA + H+ + Glycine => CO2 + 5-Aminolevulinate + CoA | cytosol_0 | 2.3.1.37 | unknown gene | -
rxn00420_c0: O phospho L serine phosphohydrolase | H2O + phosphoserine => Phosphate + L-Serine | cytosol_0 | 3.1.3.3 | fig|287.6624.peg.3892 or fig|287.6624.peg.7019 or fig|287.6624.peg.6260 or fig|287.6624.peg.3833 or fig|287.6624.peg.6757 or fig|287.6624.peg.366 or fig|287.6624.peg.1854 or fig|287.6624.peg.4517 | -
rxn12191_c0: rxn12191 | NADP + Choline <=> NADPH + H+ + Betaine aldehyde | cytosol_0 | 1.1.1.-, 1.1.1.1 | fig|287.6624.peg.5150 or fig|287.6624.peg.6615 or fig|287.6624.peg.6893 or fig|287.6624.peg.3896 or fig|287.6624.peg.4768 | -
rxn01867_c0: p-cumic alcohol:NAD+ oxidoreductase | H2O + NAD + Betaine aldehyde => NADH + 2 H+ + BET | cytosol_0 | 1.2.1.8 | fig|287.6624.peg.6838 | -
rxn01868_c0: p-Cumic alcohol:NADP+ oxidoreductase | H2O + NADP + Betaine aldehyde => NADPH + 2 H+ + BET | cytosol_0 | 1.2.1.8 | fig|287.6624.peg.6838 | -
rxn10770_c0: choline dehydrogenase | NAD + Choline <=> NADH + H+ + Betaine aldehyde | cytosol_0 | 1.1.1.1 | fig|287.6624.peg.6837 or (fig|287.6624.peg.3896 or fig|287.6624.peg.4768 or fig|287.6624.peg.6615 or fig|287.6624.peg.5150 or fig|287.6624.peg.6893) | -
rxn00742_c0: L cystathionine cysteine lyase deaminating 2 oxobutanoate forming | H2O + Cystathionine => NH3 + L-Cysteine + 2-Oxobutyrate | cytosol_0 | 4.4.1.1 | fig|287.6624.peg.433 | -
rxn00166_c0: D-serine ammonia-lyase | D-Serine => NH3 + Pyruvate | cytosol_0 | 4.3.1.18 | fig|287.6624.peg.1741 | -
rxn01142_c0: Creatine amidinohydrolase | H2O + Creatine <=> Urea + Sarcosine | cytosol_0 | 3.5.3.3 | fig|287.6624.peg.4078 | -
rxn00433_c0: Sarcosine:oxygen oxidoreductase (demethylating) | H2O + O2 + Sarcosine => H2O2 + Glycine + Formaldehyde | cytosol_0 | 1.5.3.1 | fig|287.6624.peg.6881 and fig|287.6624.peg.6883 | -

Genes: fig|287.6624.peg.6838, fig|287.6624.peg.5330, fig|287.6624.peg.6845, fig|287.6624.peg.6125, fig|287.6624.peg.5334, fig|287.6624.peg.6643, fig|287.6624.peg.5333, fig|287.6624.peg.6642, fig|287.6624.peg.5332, fig|287.6624.peg.3637, fig|287.6624.peg.4158, fig|287.6624.peg.3793, fig|287.6624.peg.6987, fig|287.6624.peg.6880, fig|287.6624.peg.5331, fig|287.6624.peg.5881, fig|287.6624.peg.1559, fig|287.6624.peg.5824, fig|287.6624.peg.6881, fig|287.6624.peg.6883, fig|287.6624.peg.1369, fig|287.6624.peg.2053, fig|287.6624.peg.361, fig|287.6624.peg.4216, fig|287.6624.peg.1203, fig|287.6624.peg.6966, fig|287.6624.peg.4517, fig|287.6624.peg.2433, fig|287.6624.peg.3892, fig|287.6624.peg.7019, fig|287.6624.peg.6260, fig|287.6624.peg.3833, fig|287.6624.peg.6757, fig|287.6624.peg.366, fig|287.6624.peg.1854, fig|287.6624.peg.5150, fig|287.6624.peg.6615, fig|287.6624.peg.6893, fig|287.6624.peg.3896, fig|287.6624.peg.4768, fig|287.6624.peg.1370, fig|287.6624.peg.432, fig|287.6624.peg.4185, fig|287.6624.peg.345, fig|287.6624.peg.5329, fig|287.6624.peg.6644, fig|287.6624.peg.3678, fig|287.6624.peg.433, fig|287.6624.peg.1741, fig|287.6624.peg.3635, fig|287.6624.peg.6878, fig|287.6624.peg.4078, fig|287.6624.peg.5911, fig|287.6624.peg.6837, fig|287.6624.peg.36, fig|287.6624.peg.37, fig|287.6624.peg.6674, fig|287.6624.peg.2010